One subsystem of output_orthofinder_from_HS (PaulineGHG/aucomana), a genome-scale metabolic model of an organism or community that the file does not name: 3 reactions and 3 genes.

1. glucose-1-phosphate thymidylyltransferase
   dTTP + H+ + α-D-glucopyranose 1-phosphate -> dTDP-α-D-glucose + diphosphate  (cytosol)
   Genes: (c4709) or (c4709)

2. dTDP-glucose 4,6-dehydratase
   dTDP-α-D-glucose -> H2O + dTDP-4-dehydro-6-deoxy-α-D-glucopyranose  (cytosol)
   Genes: c4708

3. TDP-D-fucosamine acetyltransferase
   dTDP-4-amino-4,6-dideoxy-α-D-galactose + acetyl-CoA -> H+ + dTDP-4-acetamido-α-D-fucose + CoA  (cytosol)
   Genes: c4710

Genes: c4708, c4709, c4710

Subsystem: dTDP-N-acetylthomosamine biosynthesis